Pentose phosphate pathway - Methylorubrum extorquens AM1
KEGG pathway mea00030
Organism: Methylorubrum extorquens AM1 (Prokaryotes > Bacteria > Alphaproteobacteria > Methylorubrum)
Derived from the reference map by orthology, which does not show that the pathway is active here.
Class: Metabolism > Carbohydrate metabolism

[Pentose phosphate pathway (Pentose phosphate cycle) (module M00004, complete in this genome)]
Step 1: beta-D-Glucose 6-phosphate => D-Glucono-1,5-lactone 6-phosphate. beta-D-Glucose 6-phosphate + NADP+ <=> D-Glucono-1,5-lactone 6-phosphate + NADPH + H+ (R02736, EC 1.1.1.363, 1.1.1.49). Catalysed by glucose-6-phosphate 1-dehydrogenase: zwf (Mex_1p0364), zwf (Mex_1p1408), zwf (Mex_1p1864), zwf (Mex_1p2490). Alternatively: beta-D-Glucose 6-phosphate + NAD+ <=> D-Glucono-1,5-lactone 6-phosphate + NADH + H+ (R10907, EC 1.1.1.363). Catalysed by glucose-6-phosphate 1-dehydrogenase: zwf.
Step 2: D-Glucono-1,5-lactone 6-phosphate => 6-Phospho-D-gluconate. D-Glucono-1,5-lactone 6-phosphate + H2O <=> 6-Phospho-D-gluconate (R02035, EC 3.1.1.31). Catalysed by 6-phosphogluconolactonase: pgl (Mex_1p1866), pgl (Mex_1p5284).
Step 3: 6-Phospho-D-gluconate => D-Ribulose 5-phosphate. 6-Phospho-D-gluconate + NADP+ <=> D-Ribulose 5-phosphate + CO2 + NADPH + H+ (R01528, EC 1.1.1.44). Catalysed by 6-phosphogluconate dehydrogenase: gnd (Mex_1p1863), gnd (Mex_1p5283). Alternatively: 6-Phospho-D-gluconate + NAD+ <=> D-Ribulose 5-phosphate + CO2 + NADH + H+ (R10221, EC 1.1.1.343). Catalysed by 6-phosphogluconate dehydrogenase: gnd.
Step 4: D-Ribulose 5-phosphate <=> D-Xylulose 5-phosphate (R01529, EC 5.1.3.1). Catalysed by ribulose-phosphate 3-epimerase: rpe (Mex_1p0768).
Step 5: From the product of step 3: D-Ribulose 5-phosphate <=> D-Ribose 5-phosphate. D-Ribose 5-phosphate <=> D-Ribulose 5-phosphate (R01056, EC 5.3.1.6). Catalysed by ribose 5-phosphate isomerase A: rpiA (Mex_1p2299).
Step 6: D-Ribose 5-phosphate + D-Xylulose 5-phosphate <=> Sedoheptulose 7-phosphate + D-Glyceraldehyde 3-phosphate. Sedoheptulose 7-phosphate + D-Glyceraldehyde 3-phosphate <=> D-Ribose 5-phosphate + D-Xylulose 5-phosphate (R01641, EC 2.2.1.1). Catalysed by transketolase: tkt (Mex_1p1861), Mex_1p2078, Mex_1p2079, tkt (Mex_1p4949).
Step 7: Sedoheptulose 7-phosphate + D-Glyceraldehyde 3-phosphate <=> D-Erythrose 4-phosphate + D-Fructose 6-phosphate (R08575, EC 2.2.1.2). Catalysed by transaldolase / glucose-6-phosphate isomerase: Mex_1p1862, Mex_1p4950.
Step 8: D-Erythrose 4-phosphate + D-Xylulose 5-phosphate <=> D-Fructose 6-phosphate + D-Glyceraldehyde 3-phosphate. D-Fructose 6-phosphate + D-Glyceraldehyde 3-phosphate <=> D-Erythrose 4-phosphate + D-Xylulose 5-phosphate (R01067, EC 2.2.1.1). Catalysed by transketolase: tkt, Mex_1p2078, Mex_1p2079.
Step 9: D-Fructose 6-phosphate <=> alpha-D-Glucose 6-phosphate. alpha-D-Glucose 6-phosphate <=> D-Fructose 6-phosphate (R13199, EC 5.3.1.9). Catalysed by transaldolase / glucose-6-phosphate isomerase: Mex_1p1862, Mex_1p4950.
Step 10: alpha-D-Glucose 6-phosphate <=> beta-D-Glucose 6-phosphate (R02739, EC 5.3.1.9). Catalysed by transaldolase / glucose-6-phosphate isomerase: Mex_1p1862, Mex_1p4950.

[Entner-Doudoroff pathway, glucose-6P => glyceraldehyde-3P + pyruvate (module M00008, complete in this genome)]
Step 1: beta-D-Glucose 6-phosphate => D-Glucono-1,5-lactone 6-phosphate. Reaction R02736 (zwf), as in step 1 of module M00004.
Step 2: D-Glucono-1,5-lactone 6-phosphate => 6-Phospho-D-gluconate. Reaction R02035 (pgl), as in step 2 of module M00004.
Step 3: 6-Phospho-D-gluconate => 2-Dehydro-3-deoxy-6-phospho-D-gluconate. 6-Phospho-D-gluconate <=> 2-Dehydro-3-deoxy-6-phospho-D-gluconate + H2O (R02036, EC 4.2.1.12). Catalysed by phosphogluconate dehydratase: edd (Mex_1p1986).
Step 4: 2-Dehydro-3-deoxy-6-phospho-D-gluconate <=> D-Glyceraldehyde 3-phosphate + Pyruvate (R05605, EC 4.1.2.14). Catalysed by 2-dehydro-3-deoxyphosphogluconate aldolase / (4S)-4-hydroxy-2-oxoglutarate aldolase: eda (Mex_1p1985).

[Further reactions]
  D-Fructose 1,6-bisphosphate <=> D-Glyceraldehyde 3-phosphate. D-Fructose 1,6-bisphosphate <=> Glycerone phosphate + D-Glyceraldehyde 3-phosphate (R01068, EC 4.1.2.13). Catalysed by fructose-bisphosphate aldolase, class II: cbbA (Mex_1p2370).
  D-Ribose 5-phosphate <=> 5-Phospho-alpha-D-ribose 1-diphosphate. ATP + D-Ribose 5-phosphate <=> AMP + 5-Phospho-alpha-D-ribose 1-diphosphate (R01049, EC 2.7.6.1). Catalysed by ribose-phosphate pyrophosphokinase: prs (Mex_1p4249).
  D-Xylulose 5-phosphate => D-Glyceraldehyde 3-phosphate. D-Xylulose 5-phosphate + Orthophosphate <=> Acetyl phosphate + D-Glyceraldehyde 3-phosphate + H2O (R01621, EC 4.1.2.9). Catalysed by xylulose-5-phosphate/fructose-6-phosphate phosphoketolase: xfp (Mex_1p0387), xfp (Mex_1p3806).
  D-Fructose 1,6-bisphosphate => D-Fructose 6-phosphate. D-Fructose 1,6-bisphosphate + H2O <=> D-Fructose 6-phosphate + Orthophosphate (R00762, EC 3.1.3.11). Catalysed by fructose-1,6-bisphosphatase I: cbbF (Mex_1p0757); fructose-1,6-bisphosphatase II / sedoheptulose-1,7-bisphosphatase: glpX (Mex_1p1940).
  alpha-D-Glucose 6-phosphate <=> beta-D-Fructose 6-phosphate (R02740, EC 5.3.1.9). Catalysed by transaldolase / glucose-6-phosphate isomerase: Mex_1p1862, Mex_1p4950.
  D-Gluconic acid => 6-Phospho-D-gluconate. ATP + D-Gluconic acid <=> ADP + 6-Phospho-D-gluconate (R01737, EC 2.7.1.12). Catalysed by gluconokinase: gntK (Mex_1p1867), gntK (Mex_1p3694).
  D-Glycerate => 2-Phospho-D-glycerate. D-Glycerate + ATP <=> 2-Phospho-D-glycerate + ADP (R08572, EC 2.7.1.165). Catalysed by glycerate 2-kinase: Mex_1p2748, gck (Mex_1p2944), Mex_2p0139.
  D-Glucono-1,5-lactone => D-Gluconic acid. D-Glucono-1,5-lactone + H2O <=> D-Gluconic acid (R01519, EC 3.1.1.17). Catalysed by gluconolactonase: gnl (Mex_1p0437).
  alpha-D-Ribose 1-phosphate <=> D-Ribose 5-phosphate (R01057, EC 5.4.2.2, 5.4.2.7). Catalysed by phosphoglucomutase: pgm (Mex_1p3093); phosphopentomutase: deoB (Mex_1p1808); phosphomannomutase / phosphoglucomutase: Mex_1p4513.
  2-Deoxy-D-ribose 1-phosphate <=> 2-Deoxy-D-ribose 5-phosphate (R02749, EC 5.4.2.7). Catalysed by phosphopentomutase: deoB.
  2-Deoxy-D-ribose 5-phosphate <=> D-Glyceraldehyde 3-phosphate. 2-Deoxy-D-ribose 5-phosphate <=> D-Glyceraldehyde 3-phosphate + Acetaldehyde (R01066, EC 4.1.2.4). Catalysed by deoxyribose-phosphate aldolase: deoC (Mex_1p3169).

[Modules complete in this genome]
  Pentose phosphate pathway (Pentose phosphate cycle) (M00004)
  PRPP biosynthesis, ribose-5P => PRPP (M00005)
  Pentose phosphate pathway, oxidative phase, glucose-6P => ribulose-5P (M00006)
  Pentose phosphate pathway, non-oxidative phase, fructose-6P => ribose-5P (M00007)
  Entner-Doudoroff pathway, glucose-6P => glyceraldehyde-3P + pyruvate (M00008)
